One subsystem of 571.376 (emmamglass/ProbioticsAndWomensHealth), a genome-scale metabolic model of Klebsiella oxytoca: 8 reactions and 1 gene.
The model file names no subsystems; reactions are grouped by the subsystem or pathway that their identifiers have in BiGG, VMH, KEGG or MetaCyc, so a group may be only a fragment of its pathway.

1. rxn07760, EC 1.13.12.-
   1-Methylxanthine + NADPH + O2 + H+ -> H2O + NADP + Formaldehyde + XAN  (cytosol)
   Genes: ag:AFD03116

2. rxn07746, EC 1.13.12.-
   Caffeine + NADPH + O2 + H+ -> Theobromine + H2O + NADP + Formaldehyde  (cytosol)
   Genes: ag:AFD03116

3. rxn07763, EC 1.13.12.-
   Theophylline + NADH + O2 + H+ -> 3-Methylxanthine + H2O + NAD + Formaldehyde  (cytosol)
   Genes: ag:AFD03116

4. rxn07745, EC 1.13.12.-, 1.14.13.178
   NADH + O2 + H+ + Caffeine -> H2O + NAD + Formaldehyde + Theobromine  (cytosol)
   Genes: ag:AFD03116

5. rxn07764, EC 1.13.12.-
   NADPH + O2 + H+ + Theophylline -> H2O + NADP + Formaldehyde + 3-Methylxanthine  (cytosol)
   Genes: ag:AFD03116

6. rxn07747, EC 1.13.12.-
   Paraxanthine + NADH + O2 + H+ -> 7-Methylxanthine + H2O + NAD + Formaldehyde  (cytosol)
   Genes: ag:AFD03116

7. rxn07759, EC 1.13.12.-
   NADH + O2 + H+ + 1-Methylxanthine -> H2O + NAD + Formaldehyde + XAN  (cytosol)
   Genes: ag:AFD03116

8. rxn07748, EC 1.13.12.-
   NADPH + O2 + H+ + Paraxanthine -> H2O + NADP + Formaldehyde + 7-Methylxanthine  (cytosol)
   Genes: ag:AFD03116

Subsystem: Caffeine metabolism